reduced_model_S2 (LewisLabUCSD/iCHO3K): ROS DETOXIFICATION
Organism: an organism or community that the file does not name
6 reactions and 3 genes.

1. hydrogen-peroxide:hydrogen-peroxide oxidoreductase EC:1.11.1.6 (CAT), EC 1.11.1.21
   2 hydrogen peroxide → 2 h2o + o2  (cytosol)
   Genes: Cat

2. catalase (CATm), EC 1.11.1.21, 1.11.1.6
   2 hydrogen peroxide → 2 h2o + o2  (mitochondrion)
   Genes: Cat

3. superoxide dismutase (SPODM), EC 1.15.1.1
   2 H+ + 2 superoxide anion → o2 + hydrogen peroxide  (cytosol)
   Genes: Sod1

4. superoxide dismutase (SPODMm), EC 1.15.1.1
   2 H+ + 2 superoxide anion → o2 + hydrogen peroxide  (mitochondrion)
   Genes: Sod2

5. superoxide dismutase, nuclear (SPODMn), EC 1.15.1.1
   2 H+ + 2 superoxide anion → hydrogen peroxide + o2  (nucleus)
   Genes: Sod1

6. superoxide dismutase, peroxisome (SPODMx), EC 1.15.1.1
   2 H+ + 2 superoxide anion → o2 + hydrogen peroxide  (peroxisome)
   Genes: Sod1

Genes: Cat, Sod1, Sod2